Path2Models BMID000000141741: Biosynthesis of siderophore group nonribosomal peptides
Organism: Salmonella enterica subsp. enterica serovar Typhi str. CT18
3 reactions and 8 genes.
The model assigns no subsystems; reactions are grouped by the KEGG pathway of their KEGG reaction, so a group may be only a fragment of its pathway. Arrows are two-way because the pipeline did not curate directions.

reaction | equation | compartment | EC | gene rule | PMID
chorismate hydroxymutase | chorismate(2-) <-> isochorismate(2-) | intracellular | 5.4.4.2, 5.4.99.6 | STY0639 or STY2541 or MetaCyc_GH9O_669_MONOMER or MetaCyc_GH9O_2961_MONOMER | -
Isochorismate pyruvate-hydrolase | H2O + isochorismate(2-) <-> 2,3-dihydroxy-2,3-dihydrobenzoate + pyruvate | intracellular | 3.3.2.1 | STY0641 or MetaCyc_GH9O_2959_MONOMER | -
2,3-dihydro-2,3-dihydroxybenzoate:NAD+ oxidoreductase | H(+) + NADH(2-) + 2,3-dihydroxybenzoate <-> 2,3-dihydroxy-2,3-dihydrobenzoate + NAD(+) | intracellular | 1.3.1.28 | STY0642 or MetaCyc_GH9O_2958_MONOMER | -

Genes: STY0639, STY2541, MetaCyc_GH9O_669_MONOMER, MetaCyc_GH9O_2961_MONOMER, STY0642, MetaCyc_GH9O_2958_MONOMER, STY0641, MetaCyc_GH9O_2959_MONOMER